Model Exported from COBRA Toolbox (hongzhonglu/yeast_GEM_multi_omics_analysis): Sulfur metabolism
Organism: Saccharomyces cerevisiae S288C
12 reactions and 11 genes.

1. thiosulfate:cyanide sulfurtranserase
   hydrogen cyanide + thiosulfate ⇌ 2 H+ + sulphite + thiocyanate  (cytoplasm)
   Genes: TUM1 or RDL1 or RDL2
   Note: added after new annotation (PR #142) | MetaNetX ID curated (PR #220) | model.S(606,3687) curated (PR #222)

2. hypotaurine:NAD+ oxidoreductase
   H2O + NAD + hypotaurine → H+ + NADH + taurine  (cytoplasm)

3. FMNH2-dependent alkanesulfonate monooxygenase
   FMNH2 + oxygen + 2-hydroxyethane-1-sulfonate → FMN + glycolaldehyde + 2 H+ + H2O + sulphite  (cytoplasm)

4. sulfite reductase (NADPH2)
   4 H+ + 3 NADPH + sulphite → 3 H2O + hydrogen sulfide + 3 NADP(+)  (cytoplasm)
   Genes: MET10 and MET5
   Note: model.S(601,786) curated (PR #222)

5. Hydrogen sulfide oxidation
   hydrogen sulfide + 2 oxygen → H+ + sulphate  (cytoplasm)
   Note: added after the Biolog update (PR #149); general sulfur metabolism_S Source

6. sulfate adenylyltransferase (ADP)
   ADP + H+ + sulphate → 5'-adenylyl sulfate + phosphate  (cytoplasm)
   Genes: APA1

7. adenylyl-sulfate kinase
   5'-adenylyl sulfate + ATP → 3'-phospho-5'-adenylyl sulfate + ADP + H+  (cytoplasm)
   Genes: MET14

8. phosphoadenylyl-sulfate reductase (thioredoxin)
   3'-phospho-5'-adenylyl sulfate + TRX1 → adenosine 3',5'-bismonophosphate + H+ + sulphite + TRX1 disulphide  (cytoplasm)
   Genes: (TRX2 and MET16) or (TRX1 and MET16)
   Note: model.S(601,680) curated (PR #222)

9. 3',5'-bisphosphate nucleotidase
   adenosine 3',5'-bismonophosphate + H2O → AMP + phosphate  (cytoplasm)
   Genes: MET22

10. 3-mercaptopyruvate sulfurtransferase
   TRX1 + 3-mercaptopyruvate ⇌ hydrogen sulfide + pyruvate + TRX1 disulphide  (cytoplasm)
   Genes: TUM1
   Note: Sulfur volatiles curation (PR #296)

11. trithionate thiosulfohydrolase
   H2O + trithionate ⇌ sulphate + thiosulfate  (cytoplasm)
   Note: Sulfur volatiles curation (PR #296)

12. L-cysteine:2-oxoglutarate aminotransferase
   2-oxoglutarate + L-cysteine ⇌ L-glutamate + 3-mercaptopyruvate  (cytoplasm)
   Note: Sulfur volatiles curation (PR #296)

Genes: MET22, MET14, TRX2, MET16, TRX1, APA1, MET10, MET5, TUM1, RDL1, RDL2